AGORA2 Staphylococcus aureus subsp aureus 21334: Propanoate metabolism
Organism: Staphylococcus aureus subsp aureus 21334
5 reactions and 7 genes.

1. Acetoacetyl Coenzyme A:Acetate Coa-Transferase (AACOAT), EC 6.2.1.16
   Acetoacetate + ATP + CoA → Acetoacetyl-CoA + AMP + Diphosphate  (cytosol)
   Genes: unknown gene and (SA21334_RS16575 or SA21334_RS12040 or SA21334_RS16835)

2. 2-Oxobutanoate formate lyase (OBTFL), EC 2.3.1.54
   2-Oxobutanoate + CoA → Formate + Propanoyl-CoA  (cytosol)
   Genes: SA21334_RS16615

3. Phosphate acetyltransferase (PTA2), EC 2.3.1.8
   phosphate + Propanoyl-CoA → CoA + Propanoyl phosphate  (cytosol)
   Genes: SA21334_RS12105

4. Propionate kinase (PPAKr), EC 2.7.2.1
   ADP + Propanoyl phosphate ⇌ ATP + Propionate  (cytosol)
   Genes: SA21334_RS09125

5. Acetate Coenzyme A Ligase (ADP-Forming) (ACCOAL), EC 6.2.1.13
   ATP + CoA + Propionate → ADP + phosphate + Propanoyl-CoA  (cytosol)
   Genes: SA21334_RS09240 and unknown gene

Genes: SA21334_RS16575, SA21334_RS12040, SA21334_RS16835, SA21334_RS09240, SA21334_RS16615, SA21334_RS09125, SA21334_RS12105